workspaceFinalTests12thSep (franciscozorrilla/Chalmers-iGEM2018): Lysine metabolism
Organism: an organism or community that the file does not name
27 reactions.

1. HMR_4239, EC 1.2.4.2
   2-oxoadipate + CoA + NAD+ → CO2 + glutaryl-CoA + H+ + NADH  (system)

2. HMR_4599, EC 1.2.4.2
   2-oxoadipate + lipoamide → CO2 + S-glutaryldihydrolipoamide  (system)

3. HMR_6415, EC 2.3.1.61
   CoA + S-glutaryldihydrolipoamide → dihydrolipoamide + glutaryl-CoA  (system)

4. HMR_6974
   lysine → [protein]-L-lysine + H2O  (system)

5. HMR 6975, EC 2.1.1.43
   [protein]-L-lysine + SAM → [protein]-N6-methyl-L-lysine + SAH  (system)

6. S-Adenosyl-L-Methionine:Cytochrome-C-L-Lysine N6-Methyltransferase, EC 2.1.1.43
   [protein]-N6-methyl-L-lysine + SAM → [protein]-N6,N6-dimethyl-L-lysine + SAH  (system)

7. S-Adenosyl-L-Methionine:Cytochrome-C-L-Lysine N6-Methyltransferase, EC 2.1.1.43
   [protein]-N6,N6-dimethyl-L-lysine + H+ + SAM → [protein]-N6,N6,N6-trimethyl-L-lysine + SAH  (system)

8. Signal Peptidase I, EC 3.4.21.89
   [protein]-N6,N6,N6-trimethyl-L-lysine + H2O → 2 H+ + N6,N6,N6-trimethyl-L-lysine  (system)

9. HMR_6979, EC 1.14.11.8
   AKG + N6,N6,N6-trimethyl-L-lysine + O2 → 3-hydroxy-N6,N6,N6-trimethyl-L-lysine + CO2 + succinate  (system)

10. HMR_6980, EC 2.1.2.1
   3-hydroxy-N6,N6,N6-trimethyl-L-lysine + H+ → 4-trimethylammoniobutanal + glycine  (system)

11. HMR_6981, EC 1.2.1.47
   4-trimethylammoniobutanal + H2O + NAD+ → gamma-butyrobetaine + 2 H+ + NADH  (system)

12. HMR_8029, EC 3.4.21.89
   [protein]-N6,N6,N6-trimethyl-L-lysine + H2O → H+ + N6,N6,N6-trimethyl-L-lysine + peptide sans lysine  (system)

13. HMR_8027, EC 2.1.1.43
   [protein]-N6,N6-dimethyl-L-lysine + SAM → [protein]-N6,N6,N6-trimethyl-L-lysine + SAH  (system)

14. HMR_6983, EC 1.14.11.4
   [protein]-L-lysine + AKG + 2 H+ + O2 → CO2 + H2O + procollagen-5-hydroxy-L-lysine + succinate  (system)

15. HMR_6984, EC 2.4.1.50
   procollagen-5-hydroxy-L-lysine + UDP-galactose → 5-(D-galactosyloxy)-L-lysine-procollagen + UDP  (system)

16. HMR_6985, EC 2.4.1.66
   5-(D-galactosyloxy)-L-lysine-procollagen + UDP-glucose → 1,2-D-glucosyl-5-D-(galactosyloxy)-L-lysine-procollagen + UDP  (system)

17. HMR_8025, EC 2.1.1.43
   [protein]-L-lysine + SAM → histone-N6-methyl-L-lysine + SAH  (system)

18. HMR_8026, EC 2.1.1.43
   histone-N6-methyl-L-lysine + SAM → [protein]-N6,N6-dimethyl-L-lysine + SAH  (system)

19. HMR_8017
   H2O + lysine + O2 → 6-amino-2-oxohexanoate + H2O2 + NH3  (system)

20. HMR_8018
   6-amino-2-oxohexanoate → delta1-piperideine-2-carboxylate + H2O  (system)

21. HMR_8019
   delta1-piperideine-2-carboxylate + H+ + NADH → L-pipecolate + NAD+  (system)

22. HMR_8021, EC 1.5.3.1, 1.5.3.7
   L-pipecolate + O2 → 1-piperideine-6-carboxylate + H2O2  (system)

23. HMR_4740, EC 1.14.17.1
   1-piperideine-6-carboxylate + H2O ⇌ 2-aminoadipate 6-semialdehyde  (system)

24. HMR_4737, EC 1.2.1.31
   2-aminoadipate 6-semialdehyde + H2O + NAD+ → H+ + L-2-aminoadipate + NADH  (system)

25. HMR_4597, EC 2.6.1.39
   2-oxoadipate + glutamate ⇌ AKG + L-2-aminoadipate  (system)

26. HMR_4288, EC 1.5.1.8
   AKG + H+ + lysine + NADPH → H2O + NADP+ + saccharopine  (system)

27. HMR_4667, EC 1.5.1.9
   H2O + NAD+ + saccharopine → 2-aminoadipate 6-semialdehyde + glutamate + H+ + NADH  (system)